One subsystem of Lactobacillus plantarum strain B21 (Tjmoutinho/Lactobacillus), a genome-scale metabolic model of Lactiplantibacillus plantarum: 3 reactions and 3 genes.
The model file names no subsystems; reactions are grouped by the subsystem or pathway that their identifiers have in BiGG, VMH, KEGG or MetaCyc, so a group may be only a fragment of its pathway.

1. glutamate racemase, EC 5.1.1.3
   L-Glutamate <-> D-Glutamate  (cytosol)
   Genes: 1590_._144_._peg_._2001 or 1590_._144_._peg_._1928

2. UDP-N-acetylmuramoyl-L-alanine:D-glutamate ligase(ADP-forming), EC 6.3.2.9
   ATP + D-Glutamate + UDP-N-acetylmuramoyl-L-alanine -> ADP + Phosphate + H+ + UDP-N-acetylmuramoyl-L-alanyl-D-glutamate  (cytosol)
   Genes: 1590_._144_._peg_._1938

3. UDP-N-acetylmuramate:L-alanine ligase (ADP-forming), EC 6.3.2.8
   ATP + L-Alanine + UDP-MurNAc -> ADP + Phosphate + H+ + UDP-N-acetylmuramoyl-L-alanine  (cytosol)

Subsystem: D-Glutamine and D-glutamate metabolism